Alternate Carbon and Nitrogen source, Amines and Polyamines Metabolism in an organism or community that the file does not name
Subsystem of SRR9274990.asm1 (Gibbons-Lab/2021_microbiome_course_data), a genome-scale metabolic model of an organism or community that the file does not name. It holds 3 reactions.
The model file names no subsystems; reactions are grouped by the subsystem or pathway that their identifiers have in BiGG, VMH, KEGG or MetaCyc, so a group may be only a fragment of its pathway.

reaction | equation | compartment | EC | gene rule | PMID
Creatinase | Creatine cytosol + H2O -> Sarcosine + Urea | cytosol | - | - | -
Sarcosine oxidase  tetrahydrofolate dependent | O2 + Sarcosine + 5,6,7,8-Tetrahydrofolate -> Glycine + Hydrogen peroxide + 5,10-Methylenetetrahydrofolate | cytosol | - | - | -
Gamma glutamyl gamma aminobutyric acid dehydrogenase | Gamma-glutamyl-gamma-butyraldehyde + H2O + NAD+ <-> Gamma-glutamyl-gamma aminobutyric acid + 2 H+ + NADH | cytosol | - | - | -